Path2Models BMID000000141933: Histidine metabolism
Organism: Escherichia coli O17:K52:H18 (strain UMN026 / ExPEC)
10 reactions and 8 genes.
The model assigns no subsystems; reactions are grouped by the KEGG pathway of their KEGG reaction, so a group may be only a fragment of its pathway. Arrows are two-way because the pipeline did not curate directions.

1. 1-(5-phospho-D-ribosyl)-ATP:diphosphate phospho-alpha-D-ribosyl-transferase (MNXR55088_i), EC 2.4.2.17
   ATP + 5-phosphoribosyl diphosphate <=> diphosphate(3-) + 1-(5-phospho-D-ribosyl)-ATP  (intracellular)
   Genes: ECUMN_2361
   KEGG R01071

2. Phosphoribosyl-ATP pyrophosphohydrolase (MNXR4426_i), EC 3.6.1.31
   H(+) + diphosphate(3-) + 1-(5-phosphoribosyl)-5'-AMP <=> 1-(5-phospho-D-ribosyl)-ATP + H2O  (intracellular)
   Genes: ECUMN_2368
   KEGG R04035

3. 5-Amino-2-oxopentanoate:2-oxoglutarate aminotransferase (MNXR31722_i), EC 2.6.1.9
   3-(imidazol-4-yl)-2-oxopropyl phosphate(2-) + L-glutamate <=> L-histidinol phosphate(1-) + 2-oxoglutarate  (intracellular)
   Genes: ECUMN_2363
   KEGG R03243

4. L-Histidinol-phosphate phosphohydrolase (MNXR2969_i), EC 3.1.3.15
   L-histidinol(1+) + phosphate <=> L-histidinol phosphate(1-) + H2O  (intracellular)
   Genes: ECUMN_2364
   KEGG R03013

5. D-erythro-1-(Imidazol-4-yl)glycerol 3-phosphate hydro-lyase (MNXR3090_i), EC 4.2.1.19
   3-(imidazol-4-yl)-2-oxopropyl phosphate(2-) + H2O <=> D-erythro-1-(imidazol-4-yl)glycerol 3-phosphate(2-)  (intracellular)
   Genes: ECUMN_2364
   KEGG R03457

6. R04558 (MNXR31741_i), EC 2.4.2.-, 4.1.3.-
   H(+) + D-erythro-1-(imidazol-4-yl)glycerol 3-phosphate(2-) + 5-amino-1-(5-phospho-D-ribosyl)imidazole-4-carboxamide(2-) + L-glutamate <=> 5-[(5-phospho-1-deoxy-D-ribulos-1-ylimino)methylamino]-1-(5-phospho-D-ribosyl)imidazole-4-carboxamide + L-glutamine zwitterion  (intracellular)
   Genes: ECUMN_2367 or ECUMN_2365
   KEGG R04558

7. N-(5'-Phospho-D-ribosylformimino)-5-amino-1- (5''-phospho-D-ribosyl)-4-imidazolecarboxamide ketol-isomerase (MNXR4439_i), EC 5.3.1.16
   1-(5-phospho-D-ribosyl)-5-[(5-phospho-D-ribosylamino)methylideneamino]imidazole-4-carboxamide(4-) <=> 5-[(5-phospho-1-deoxy-D-ribulos-1-ylimino)methylamino]-1-(5-phospho-D-ribosyl)imidazole-4-carboxamide  (intracellular)
   Genes: ECUMN_2366
   KEGG R04640

8. 1-(5-phospho-D-ribosyl)-AMP 1,6-hydrolase (MNXR4424_i), EC 3.5.4.19
   1-(5-phospho-D-ribosyl)-5-[(5-phospho-D-ribosylamino)methylideneamino]imidazole-4-carboxamide(4-) <=> 1-(5-phosphoribosyl)-5'-AMP + H2O  (intracellular)
   Genes: ECUMN_2368
   KEGG R04037

9. L-histidinal:NAD+ oxidoreductase (MNXR59227_i), EC 1.1.1.23
   H2O + L-histidinal + NAD(+) <=> 2 H(+) + NADH(2-) + L-histidine zwitterion  (intracellular)
   Genes: ECUMN_2362
   KEGG R01163

10. L-Histidinol:NAD+ oxidoreductase (MNXR58251_i), EC 1.1.1.23
   H(+) + NADH(2-) + L-histidinal <=> L-histidinol(1+) + NAD(+)  (intracellular)
   Genes: ECUMN_2362
   KEGG R03012